Ascorbate and aldarate metabolism in Bacteroides finegoldii (metagenomic species pangenome msp_0022)
Subsystem of Gut microbiome atlas model msp_0022, a genome-scale metabolic model of Bacteroides finegoldii (metagenomic species pangenome msp_0022). It holds 3 reactions.
The model file names no subsystems; reactions are grouped by the subsystem or pathway that their identifiers have in BiGG, VMH, KEGG or MetaCyc, so a group may be only a fragment of its pathway.

1. D-Glucuronolactone:NAD+ oxidoreductase, EC 1.2.1.3
   2 H2O + NAD + Glucurone => NADH + 3 H+ + D-Glucarate  (cytosol)

2. rxn07489, EC 3.1.3.-
   H2O + L-Galactose 1-phosphate => Phosphate + H+ + L-Galactose  (cytosol)

3. rxn07490, EC 1.1.1.122
   NAD + L-Galactose <=> NADH + H+ + L-Galactono-1,4-lactone  (cytosol)